One subsystem of target_model_Cluster06_t1pks (kaist-sbml/gem), a genome-scale metabolic model of an organism or community that the file does not name: 5 reactions and 1 gene.

reaction | equation | compartment | EC | gene rule | PMID
5,6-dihydroxyindole:oxygen oxidoreductase | 2 H2O + 2 Indole-5,6-quinone <=> O2 + 2 5,6-Dihydroxyindole | cytoplasm | - | SAP1_RS06205 | -
L-Tyrosine:oxygen oxidoreductase | H2O + L-dopa zwitterion <=> L-Tyrosine + O2 | cytoplasm | - | SAP1_RS06205 | -
L-Tyrosine,L-dopa:oxygen oxidoreductase | O2 + L-Tyrosine <=> L-dopa zwitterion + H2O + L-dopaquinone zwitterion | cytoplasm | - | SAP1_RS06205 | -
3,4-dihydroxy-L-phenylalanine:oxygen oxidoreductase | 2 L-dopa zwitterion + O2 <=> 2 L-dopaquinone zwitterion + 2 H2O | cytoplasm | - | SAP1_RS06205 | -
1,2-benzenediol:oxygen oxidoreductase | 2 L-Tyrosine + O2 <=> 2 L-dopa zwitterion | cytoplasm | - | SAP1_RS06205 | -

Subsystem: Tyrosine metabolism